One subsystem of Betaproteobacteria_bacterium (AuReMe/HoloInteract), a genome-scale metabolic model of Betaproteobacteria bacterium: 5 reactions.

1. S-adenosyl-L-methionine:methylarsonite As-methyltransferase
   2 dimethylarsinous acid + dioxygen => 2 cacodylate + 2 H+  (cytosol)

2. RXN-21019
   arsenous acid + 3 glutathione => arsenic triglutathione + 3 H2O  (cytosol)

3. RXN-22323
   methylarsonous acid + 2 glutathione => monomethylarsino-diglutathione + 2 H2O  (cytosol)

4. RXN-22324
   dimethylarsinous acid + glutathione => dimethylarsino-glutathione + H2O  (cytosol)

5. RXN-22337
   2 methylarsonous acid + dioxygen => 2 methylarsonate + 2 H+  (cytosol)

Subsystem: arsenic detoxification (mammals)